One subsystem of EMBL GEMs Dyadobacter fermentans DSM 18053, a genome-scale metabolic model of Dyadobacter fermentans DSM 18053: 7 reactions and 4 genes.
The model file names no subsystems; reactions are grouped by the subsystem or pathway that their identifiers have in BiGG, VMH, KEGG or MetaCyc, so a group may be only a fragment of its pathway.

1. 4 Hydroxyphenylpyruvateoxygen oxidoreductase, EC 1.13.11.27
   3-(4-Hydroxyphenyl)pyruvate + O2 => CO2 + Homogentisate  (cytosol)
   Genes: WP_015811582.1

2. Homogentisateoxygen 1 2 oxidoreductase  decyclizing, EC 1.13.11.5
   O2 + Homogentisate => H+ + 4 Maleylacetoacetate  (cytosol)

3. Maleylacetoacetate isomerase, EC 5.2.1.2
   4 Maleylacetoacetate => 4 Fumarylacetoacetate  (cytosol)

4. Fumarylacetoacetase, EC 3.7.1.2
   H2O + 4 Fumarylacetoacetate => Acetoacetate + Fumarate + H+  (cytosol)
   Genes: WP_015811584.1

5. 4 carboxy 2 hydroxymuconate 6 semialdehyde dehydrogenase, EC 1.2.1.60
   H2O + NAD+ + 2-Hydroxy-5-carboxymethylmuconate-Semialdehyde => 2 H+ + NADH + 5-Carboxymethyl-2-hydroxymuconate  (cytosol)

6. 2-hydroxyhepta-2,4-diene-1,7-dioate isomerase
   2-Hydroxyhepta-2-4-dienedioate <=> 2-Oxohept-3-ene-1,7-dioate  (cytosol)
   Genes: WP_015812403.1 or WP_015815167.1

7. 2-oxo-hept-3-ene-1,7-dioate hydratase, EC 4.2.1.-
   H2O + 2-Oxohept-3-ene-1,7-dioate => 2,4-Dihydroxyhept-2-enedioate  (cytosol)

Genes: WP_015811582.1, WP_015811584.1, WP_015812403.1, WP_015815167.1

Subsystem: Tyrosine metabolism